AGORA2 Klebsiella pneumoniae subsp pneumoniae KPNIH20: Lipopolysaccharide biosynthesis
Organism: Klebsiella pneumoniae subsp pneumoniae KPNIH20
30 reactions and 32 genes.
Reactions are grouped by the subsystem they have in other AGORA2 strains.

1. 3-deoxy-D-manno-octulosonic-acid 8-phosphate synthease, reversible (KDOPSr), EC 2.5.1.55
   D-Arabinose 5-phosphate + H2O + Phosphoenolpyruvate <-> 3-Deoxy-D-manno-octulosonate 8-phosphate + phosphate  (cytoplasm)
   Genes: KPNIH20_RS12900
   MetaNetX MNXR3176

2. 3-deoxy-manno-octulosonate-8-phosphatase (KDOPP), EC 3.1.3.45
   H2O + 3-Deoxy-D-manno-octulosonate 8-phosphate -> 3-Deoxy-D-manno-2-octulosonate + phosphate  (cytoplasm)
   Genes: WP_002918405.1 or KPNIH20_RS21450
   MetaNetX MNXR3175

3. 3-deoxy-manno-octulosonate cytidylyltransferase (KDOCT2), EC 2.7.7.38
   CTP + 3-Deoxy-D-manno-2-octulosonate -> CMP-3-deoxy-D-manno-octulosonate + Diphosphate  (cytoplasm)
   Genes: WP_002898180.1 or KPNIH20_RS05665 or WP_002889318.1 or KPNIH20_RS07890
   MetaNetX MNXR69298

4. 3-deoxy-D-manno-octulosonic acid transferase (CDOSKT), EC 2.4.99.13
   CMP-3-deoxy-D-manno-octulosonate + KDO-lipid IV(A) <-> CMP + H+ + KDO(2)-lipid IV(A)  (cytoplasm)
   MetaNetX MNXR3620

5. Endotoxin Synthesis (lauroyl transferase) (EDTXS1), EC 2.3.1.-
   Dodecanoyl-ACP (n-C12:0ACP) + KDO(2)-lipid IV(A) -> acyl carrier protein + KDO(2)-lipid IV(A) with laurate  (cytoplasm)
   Genes: KPNIH20_RS15505 or WP_004150825.1 or WP_002892400.1 or KPNIH20_RS0128045 or KPNIH20_RS15935 or KPNIH20_RS09675
   MetaNetX MNXR37169

6. Endotoxin Synthesis (myristoyl transferase) (EDTXS2), EC 2.3.1.-
   KDO(2)-lipid IV(A) with laurate + Myristoyl-ACP (n-C14:0ACP) -> acyl carrier protein + KDO(2)-lipid (A)  (cytoplasm)
   Genes: WP_032427937.1
   MetaNetX MNXR26675

7. heptosyltransferase I (LPS core synthesis) (HEPT1), EC 2.4.1.-
   ADP-L-glycero-D-manno-heptose + KDO(2)-lipid (A) -> ADP + H+ + heptosyl-kdo2-lipidA  (cytoplasm)
   Genes: KPNIH20_RS06365
   MetaNetX MNXR2941

8. heptosyltransferase II (LPS core synthesis) (HEPT2), EC 2.4.1.-
   ADP-L-glycero-D-manno-heptose + heptosyl-kdo2-lipidA -> ADP + H+ + heptosyl-heptosyl-kdo2-lipidA  (cytoplasm)
   Genes: KPNIH20_RS06360
   MetaNetX MNXR2942

9. LPS heptose kinase I (LPS core synthesis) (HEPK1), EC 2.7.1.166
   ATP + heptosyl-heptosyl-kdo2-lipidA -> ADP + H+ + phospho-heptosyl-heptosyl-kdo2-lipidA  (cytoplasm)
   MetaNetX MNXR69227

10. heptosyltransferase III (LPS core synthesis) (HEPT3), EC 2.4.1.-
   ADP-L-glycero-D-manno-heptose + phospho-heptosyl-heptosyl-kdo2-lipidA -> ADP + H+ + heptosyl-phospho-heptosyl-heptosyl-kdo2-lipidA  (cytoplasm)
   Genes: KPNIH20_RS06390
   MetaNetX MNXR83108

11. LPS heptose kinase II (LPS core synthesis) (HEPK2), EC 2.7.1.167
   ATP + heptosyl-phospho-heptosyl-heptosyl-kdo2-lipidA -> ADP + H+ + phospho-heptosyl-phospho-heptosyl-heptosyl-kdo2-lipidA  (cytoplasm)
   MetaNetX MNXR69228

12. 3-deoxy-D-manno-octulosonic acid transferase III (LPS core biosynthesis) (MOAT3C), EC 2.4.99.12
   CMP-3-deoxy-D-manno-octulosonate + phospho-heptosyl-phospho-heptosyl-heptosyl-kdo2-lipidA -> CMP + H+ + kdo-phospho-heptosyl-phospho-heptosyl-heptosyl-kdo2-lipidA  (cytoplasm)
   Genes: KPNIH20_RS06370
   MetaNetX MNXR69478

13. rhamnosyltransferase I (LPS core biosynthesis) (RHAT1), EC 2.4.1.-
   dTDP-L-rhamnose + kdo-phospho-heptosyl-phospho-heptosyl-heptosyl-kdo2-lipidA -> dTDP + H+ + inner core oligosaccharide lipid A (E coli)  (cytoplasm)
   MetaNetX MNXR94267

14. glucosyltransferase I (LPS core synthesis) (GLCTR1), EC 2.4.1.-
   inner core oligosaccharide lipid A (E coli) + UDPglucose -> glucosyl-inner core oligosaccharide lipid A + H+ + UDP  (cytoplasm)
   Genes: KPNIH20_RS06395
   MetaNetX MNXR94192

15. galactosyltransferase I (LPS core synthesis) (GALT1), EC 2.4.1.-
   glucosyl-inner core oligosaccharide lipid A + UDPglucose -> galactosyl-glucosyl-inner core oligosaccharide lipid A + H+ + UDP  (cytoplasm)
   MetaNetX MNXR69104

16. glucosyltransferase II (LPS core synthesis) (GLCTR2), EC 2.4.1.-
   galactosyl-glucosyl-inner core oligosaccharide lipid A + UDPglucose -> glucosyl-galactosyl-glucosyl-inner core oligosaccharide lipid A + H+ + UDP  (cytoplasm)
   MetaNetX MNXR69158

17. glucosyltransferase III (LPS core synthesis) (GLCTR3), EC 2.4.1.-
   glucosyl-galactosyl-glucosyl-inner core oligosaccharide lipid A + UDPglucose -> glucosyl-glucosyl-galactosyl-glucosyl-inner core oligosaccharide lipid A + H+ + UDP  (cytoplasm)
   MetaNetX MNXR69159

18. heptosyltransferase IV (LPS core synthesis) (HEPT4), EC 2.4.1.56
   ADP-L-glycero-D-manno-heptose + glucosyl-glucosyl-galactosyl-glucosyl-inner core oligosaccharide lipid A -> ADP + core oligosaccharide lipid A + H+  (cytoplasm)
   MetaNetX MNXR83109

19. 3-deoxy-D-manno-octulosonic acid transferase (MOAT), EC 2.4.99.12
   CMP-3-deoxy-D-manno-octulosonate + 2,3,23-Tetrakis(beta-hydroxymyristoyl)-D-glucosaminyl-1,6-beta-D-glucosamine 1,4-bisphosphate -> CMP + H+ + KDO-lipid IV(A)  (cytoplasm)
   MetaNetX MNXR3619

20. sedoheptulose 7-phosphate isomerase (reversible) (S7PIr), EC 5.3.1.-
   Sedoheptulose 7-phosphate <-> D-Glycero-D-manno-heptose 7-phosphate  (cytoplasm)
   MetaNetX MNXR19002

21. D-glycero-D-manno-heptose 7-phosphate kinase (GMHEPK), EC 2.7.1.167, 2.7.7.70
   ATP + D-Glycero-D-manno-heptose 7-phosphate -> ADP + D-Glycero-D-manno-heptose 1,7-bisphosphate + H+  (cytoplasm)
   MetaNetX MNXR58824

22. D-glycero-D-manno-heptose 1,7-bisphosphate phosphatase (GMHEPPA), EC 3.1.3.82, 3.1.3.83
   D-Glycero-D-manno-heptose 1,7-bisphosphate + H2O -> D-Glycero-D-manno-heptose 1-phosphate + phosphate  (cytoplasm)
   Genes: KPNIH20_RS07760 or WP_002911505.1
   MetaNetX MNXR2786

23. D-glycero-D-manno-hepose 1-phosphate adenyltransferase (GMHEPAT), EC 2.7.1.167, 2.7.7.70
   ATP + D-Glycero-D-manno-heptose 1-phosphate + H+ -> ADP-D-glycero-D-manno-heptose + Diphosphate  (cytoplasm)
   MetaNetX MNXR74523

24. ADP-D-glycero-D-manno-heptose epimerase (AGMHE), EC 5.1.3.20
   ADP-D-glycero-D-manno-heptose -> ADP-L-glycero-D-manno-heptose  (cytoplasm)
   Genes: KPNIH20_RS06355
   MetaNetX MNXR74422

25. dTDP-4-dehydrorhamnose reductase, reversible (TDPDRRr), EC 1.1.1.133
   dTDP-4-dehydro-6-deoxy-L-mannose(2-) + H+ + NADPH <-> dTDP-L-rhamnose + NADP+  (cytoplasm)
   Genes: KPNIH20_RS01120 or KPNIH20_RS01120
   MetaNetX MNXR69950

26. UDP-3-O-acetylglucosamine deacetylase (UHGADA), EC 3.5.1.108
   H2O + UDP-3-O-(3-hydroxytetradecanoyl)-N-acetylglucosamine -> Acetate + UDP-3-O-(3-hydroxytetradecanoyl)-D-glucosamine  (cytoplasm)
   Genes: WP_002888632.1 or KPNIH20_RS20110
   MetaNetX MNXR56025

27. UDP-3-O-(3-hydroxymyristoyl)glucosamine acyltransferase (U23GAAT), EC 2.3.1.191
   (R)-3-Hydroxytetradecanoyl-[acyl-carrier protein] + UDP-3-O-(3-hydroxytetradecanoyl)-D-glucosamine -> acyl carrier protein + H+ + UDP-2,3-bis(3-hydroxytetradecanoyl)glucosamine  (cytoplasm)
   Genes: KPNIH20_RS07870
   MetaNetX MNXR38093

28. Lipid A disaccaride synthase (LPADSS), EC 2.4.1.182
   2,3-Bis(3-hydroxytetradecanoyl)-beta-D-glucosaminyl 1-phosphate + UDP-2,3-bis(3-hydroxytetradecanoyl)glucosamine -> H+ + Lipid A Disaccharide + UDP  (cytoplasm)
   Genes: KPNIH20_RS07855 or WP_002889374.1
   MetaNetX MNXR55674

29. Tetraacyldisaccharide 4kinase (TDSK), EC 2.7.1.130
   ATP + Lipid A Disaccharide -> ADP + H+ + 2,3,23-Tetrakis(beta-hydroxymyristoyl)-D-glucosaminyl-1,6-beta-D-glucosamine 1,4-bisphosphate  (cytoplasm)
   Genes: WP_002898174.1 or KPNIH20_RS05650
   MetaNetX MNXR5010

30. UDP-sugar hydrolase (USHD), EC 3.6.1.45
   H2O + UDP-2,3-bis(3-hydroxytetradecanoyl)glucosamine -> 2 H+ + 2,3-Bis(3-hydroxytetradecanoyl)-beta-D-glucosaminyl 1-phosphate + UMP  (cytoplasm)
   Genes: KPNIH20_RS23830 or WP_004151320.1
   MetaNetX MNXR5314